Organism: Homo sapiens
Category: Metabolic

Description
A triglyceride (TG, triacylglycerol, TAG, or triacylglyceride) is an ester derived from glycerol and three fatty acids. Triglycerides are the main constituents of body fat in humans and other animals, as well as vegetable fat. They are also present in the blood to enable the bidirectional transference of adipose fat and blood glucose from the liver, and are a major component of human skin oils. (Wikipedia) De novo biosynthesis of triglycerides is also known as the phosphatidic acid pathway, and it is mainly associated with the liver and adipose tissue. All membrane-localized enzymes are coloured dark green in the image. First, dihydroxyacetone phosphate (or glycerone phosphate) from glycolysis is used by the cytosolic enzyme glycerol-3-phosphate dehydrogenase [NAD(+)] to synthesize sn-glycerol 3-phosphate. Second, the mitochondrial outer membrane enzyme glycerol-3-phosphate acyltransferase esterifies an acyl-group to the sn-1 position of sn-glycerol 3-phosphate to form 1-acyl-sn-glycerol 3-phosphate (lysophosphatidic acid or LPA). The next three steps are localized to the endoplasmic reticulum membrane. The enzyme 1-acyl-sn-glycerol-3-phosphate acyltransferase converts LPA into phosphatidic acid (1,2-diacyl-sn-glycerol 3-phosphate) by esterifying an acyl-group to the sn-2 position of the glycerol backbone. Next, magnesium-dependent phosphatidate phosphatase catalyzes the conversion of phosphatidic acid into diacylglycerol. Last, the enzyme diacylglycerol O-acyltransferase synthesizes triacylglycerol from diacylglycerol and a fatty acyl-CoA.

Proteins
Glycerol-3-phosphate acyltransferase 1, mitochondrial (GPAM, Q9HCL2); Glycerol-3-phosphate dehydrogenase [NAD(+)], cytoplasmic (GPD1, P21695); 1-acyl-sn-glycerol-3-phosphate acyltransferase alpha (AGPAT1, Q99943); Diacylglycerol O-acyltransferase 1 (DGAT1, O75907); Phosphatidate phosphatase LPIN1 (LPIN1, Q14693)

Metabolites
Anteisoheneicosanoyl-CoA; Coenzyme A; DG(a-21:0/13:0/0:0); Dihydroxyacetone phosphate; Glycerol 3-phosphate; Hydrogen Ion; Isododecanoyl-CoA; LPA(a-21:0/0:0); NAD; NADH; PA(a-21:0/13:0); Phosphate; TG(a-21:0/13:0/i-12:0); Tridecanoyl-CoA; Water

Reactions
1. NADH + Dihydroxyacetone phosphate + Hydrogen Ion => NAD + Glycerol 3-phosphate; enzyme: Glycerol-3-phosphate dehydrogenase [NAD(+)], cytoplasmic (GPD1)
2. Anteisoheneicosanoyl-CoA + Glycerol 3-phosphate => Coenzyme A + LPA(a-21:0/0:0); enzyme: Glycerol-3-phosphate acyltransferase 1, mitochondrial (GPAM)
3. Tridecanoyl-CoA + LPA(a-21:0/0:0) => Coenzyme A + PA(a-21:0/13:0); enzyme: 1-acyl-sn-glycerol-3-phosphate acyltransferase alpha (AGPAT1)
4. PA(a-21:0/13:0) + Water => DG(a-21:0/13:0/0:0) + Phosphate; enzyme: Phosphatidate phosphatase LPIN1 (LPIN1)
5. DG(a-21:0/13:0/0:0) + Isododecanoyl-CoA => Coenzyme A + TG(a-21:0/13:0/i-12:0); enzyme: Diacylglycerol O-acyltransferase 1 (DGAT1)

Linked pathways
Glycolysis via Dihydroxyacetone phosphate

References
PMID 18238778, PMID 21873652, PMID 16214399, PMID 8944226, PMID 24549054, PMID 7772607, PMID 14702039, PMID 17974005

Pathway: De Novo Triacylglycerol Biosynthesis TG(a-21:0/13:0/i-12:0) (SMP0037940, PW038844)